One subsystem of 1055532.3 (emmamglass/PATHGENN), a genome-scale metabolic model of Helicobacter pylori Aklavik86: 14 reactions and 14 genes.
The model file names no subsystems; reactions are grouped by the subsystem or pathway that their identifiers have in BiGG, VMH, KEGG or MetaCyc, so a group may be only a fragment of its pathway.
The model names genes by KEGG entries, such as hpyk:HPAKL86_01930. These are probably homologs, not this organism's own genes.

- ribose-5-phosphate ⇌ D-Ribulose5-phosphate in the cytosol. 5-phosphoribose isomerase (EC 5.3.1.6), encoded by hpyk:HPAKL86_01930.
- NADP + 6-Phospho-D-gluconate ⇌ NADPH + CO2 + D-Ribulose5-phosphate in the cytosol. Phosphogluconate Dehydrogenase (Decarboxylating) (EC 1.1.1.351, 1.1.1.44), encoded by snu:SPNA45_01674.
- D-Ribulose5-phosphate ⇌ D-Xylulose5-phosphate in the cytosol. Erythrose-4-Phosphate Epimerase (EC 5.1.3.1), encoded by hpyk:HPAKL86_00340.
- D-Xylulose5-phosphate + alpha-D-Ribose 5-phosphate ⇌ Sedoheptulose7-phosphate + Glyceraldehyde3-phosphate in the cytosol. Transketolase (EC 2.2.1.1), encoded by hpyk:HPAKL86_04035.
- 2-Keto-3-deoxy-6-phosphogluconate ⇌ Pyruvate + Glyceraldehyde3-phosphate in the cytosol. 2-Dehydro-3-Deoxy-D-Gluconate-6-Phosphate D-Glyceraldehyde-3-Phosphate-Lyase (EC 4.1.2.-, 4.1.2.14), encoded by hpyk:HPAKL86_05715.
- D-Xylulose5-phosphate + D-Erythrose4-phosphate ⇌ Glyceraldehyde3-phosphate + 6-O-phosphonato-beta-D-fructofuranose in the cytosol. D-Fructose 6-phosphate:D-glyceraldehyde-3-phosphate glycolaldehyde transferase (EC 2.2.1.1), encoded by hpyk:HPAKL86_04035.
- deoxyribose-5-phosphate ⇌ Acetaldehyde + Glyceraldehyde3-phosphate in the cytosol. 2-Deoxy-D-Ribose-5-Phosphate Acetaldehyde-Lyase (D-Glyceraldehyde-3-Phosphate-Forming) (EC 4.1.2.4), encoded by tid:Thein_0176.
- Glyceraldehyde3-phosphate + Sedoheptulose7-phosphate ⇌ D-fructose-6-phosphate + D-Erythrose4-phosphate in the cytosol. Transaldolase (EC 2.2.1.2), encoded by hpyk:HPAKL86_00460.
- Ribose 1-phosphate ⇌ alpha-D-Ribose 5-phosphate in the cytosol. Phosphoglucomutase (EC 5.4.2.2, 5.4.2.7), encoded by hpyk:HPAKL86_06770 or hpyk:HPAKL86_05910 or stur:STURON_00823.
- deoxyribose-1-phosphate ⇌ deoxyribose-5-phosphate in the cytosol. 2-Deoxy-D-ribose 1-phosphate 1,5-phosphomutase (EC 5.4.2.7), encoded by hpyk:HPAKL86_05910.
- ATP + ribose-5-phosphate ⇌ AMP + H+ + PRPP in the cytosol. 5-phosphoribose pyrophosphorylase (EC 2.7.6.1), encoded by hpyk:HPAKL86_04925.
- NADP + beta-D-Glucose 6-phosphate ⇌ NADPH + H+ + 6-phospho-D-glucono-1-5-lactone in the cytosol. 6-phosphoglucose dehydrogenase (EC 1.1.1.49), encoded by hpyk:HPAKL86_05725.
- 6-phospho-D-glucono-1-5-lactone + H2O ⇌ 6-Phospho-D-gluconate + H+ in the cytosol. 6-Phosphogluconolactonase (EC 3.1.1.31), encoded by hpyk:HPAKL86_05730.
- 6-Phospho-D-gluconate → 2-Dehydro-3-deoxy-D-galactonate 6-phosphate + H2O in the cytosol. 6-Phospho-D-gluconate hydro-lyase(2-dehydro-3-deoxy-6-phospho-D-gluconate-forming) (EC 4.2.1.12), encoded by hpyk:HPAKL86_05720.

Genes: hpyk:HPAKL86_01930, hpyk:HPAKL86_05715, hpyk:HPAKL86_05730, snu:SPNA45_01674, hpyk:HPAKL86_05720, hpyk:HPAKL86_06770, hpyk:HPAKL86_05910, stur:STURON_00823, hpyk:HPAKL86_04035, hpyk:HPAKL86_00340, hpyk:HPAKL86_04925, hpyk:HPAKL86_05725, tid:Thein_0176, hpyk:HPAKL86_00460

Subsystem: Pentose phosphate pathway